17428 (SBRG/Pseudomonas_putida_GEMs): Cofactor and Prosthetic Group Biosynthesis, Porphyrin and Chlorophyll Metabolism
Organism: an organism or community that the file does not name
3 reactions and 3 genes.
The model file names no subsystems; reactions are grouped by the subsystem or pathway that their identifiers have in BiGG, VMH, KEGG or MetaCyc, so a group may be only a fragment of its pathway.

1. cobalamin biosynthesis
   Reduced FMN + H2O + O2 => 5,6-Dimethylbenzimidazole + 1,2-Dioxopropanoic acid + D-Erythrose 4-phosphate + Urea  (cytosol)
   Genes: PP_1674

2. hydrogenobyrinic acid a c diamide synthase glutamine hydrolysing
   2 ATP + 2 L-Glutamine + H2O + Hydrogenobyrinate => 2 ADP + 2 L-Glutamate + 2 H+ + Hydrogenobyrinate a,c diamide + Diphosphate  (cytosol)
   Genes: PP_1673

3. cobaltochelatase, EC 6.6.1.2
   ATP + Co2+ + H2O + Hydrogenobyrinate a,c diamide => ADP + Cob(II)yrinate a,c diamide + 2 H+ + Phosphate  (cytosol)
   Genes: PP_3507

Genes: PP_1674, PP_3507, PP_1673